Pantothenate and CoA biosynthesis in Bordetella pertussis (strain Tohama I / ATCC BAA-589 / NCTC 13251)
Subsystem of Path2Models BMID000000141428, a genome-scale metabolic model of Bordetella pertussis (strain Tohama I / ATCC BAA-589 / NCTC 13251). It holds 21 reactions and 49 genes.
The model assigns no subsystems; reactions are grouped by the KEGG pathway of their KEGG reaction, so a group may be only a fragment of its pathway. Arrows are two-way because the pipeline did not curate directions.

1. N-Carbamoyl-beta-alanine amidohydrolase (MNXR5290_i), EC 3.5.1.6
   2 H(+) + H2O + N-carbamoyl-beta-alaninate <=> CO(2) + beta-alanine zwitterion + NH4(+)  (intracellular)
   Genes: BP1859 or BP2301

2. (R)-Pantoate:beta-alanine ligase (AMP-forming) (MNXR4088_i), EC 6.3.2.1
   H(+) + diphosphate(3-) + AMP + (R)-pantothenate <=> beta-alanine zwitterion + ATP + (R)-pantoate  (intracellular)
   Genes: BP3821 or MetaCyc_BP3821_MONOMER

3. L-aspartate 1-carboxy-lyase (beta-alanine-forming) (MNXR855_i), EC 4.1.1.11, 4.1.1.15
   H(+) + L-aspartate(1-) <=> CO(2) + beta-alanine zwitterion  (intracellular)
   Genes: BP1816 or MetaCyc_BP1816_MONOMER

4. Pantothenate amidohydrolase (MNXR6078_i), EC 3.5.1.22
   H2O + (R)-pantothenate <=> beta-alanine zwitterion + (R)-pantoate  (intracellular)
   Genes: BP3821

5. (R)-Pantoate:NADP+ 2-oxidoreductase (MNXR1788_i), EC 1.1.1.169
   H(+) + NADPH + 2-dehydropantoate <=> NADP(+) + (R)-pantoate  (intracellular)
   Genes: BP1360 or MetaCyc_BP1360_MONOMER

6. 2,3-Dihydroxy-3-methylbutanoate:NADP+ oxidoreductase (isomerizing) (MNXR3145_i), EC 1.1.1.86
   H(+) + 2-acetyllactate + NADPH <=> NADP(+) + 2,3-dihydroxy-3-methylbutanoate  (intracellular)
   Genes: BP0791 or MetaCyc_BP0791_MONOMER

7. 2,3-Dihydroxy-3-methylbutanoate hydro-lyase (MNXR1535_i), EC 4.2.1.9
   2,3-dihydroxy-3-methylbutanoate <=> H2O + 3-methyl-2-oxobutanoate  (intracellular)
   Genes: BP0289 or BP3043 or MetaCyc_BP3043_MONOMER or MetaCyc_BP0289_MONOMER

8. L-Valine:2-oxoglutarate aminotransferase (MNXR32586_i), EC 2.6.1.42, 2.6.1.6
   3-methyl-2-oxobutanoate + L-glutamate <=> L-valine zwitterion + 2-oxoglutarate  (intracellular)
   Genes: BP3398 or BP3571 or MetaCyc_BP3398_MONOMER or MetaCyc_BP3571_MONOMER

9. 5,10-Methylenetetrahydrofolate:3-methyl-2-oxobutanoate hydroxymethyltransferase (MNXR3626_i), EC 2.1.2.11
   (6R)-5,10-methylenetetrahydrofolate + H2O + 3-methyl-2-oxobutanoate <=> (6S)-5,6,7,8-tetrahydrofolate + 2-dehydropantoate  (intracellular)
   Genes: BP2850 or MetaCyc_BP2850_MONOMER

10. pyruvate:pyruvate acetaldehydetransferase (decarboxylating) (MNXR392_i), EC 2.2.1.6, 4.1.3.18
   H(+) + 2 pyruvate <=> CO(2) + 2-acetyllactate  (intracellular)
   Genes: BP0467 or BP0773 or BP0784 or BP0789 or BP0790 or BP0860 or BP1535 or BP1538 or BP1860 or BP3453 or MetaCyc_BP0467_MONOMER or MetaCyc_BP0773_MONOMER or MetaCyc_BP0784_MONOMER or MetaCyc_BP0789_MONOMER or MetaCyc_BP0790_MONOMER or MetaCyc_BP0860_MONOMER or MetaCyc_BP3453_MONOMER or MetaCyc_BP1538_MONOMER or MetaCyc_BP1860_MONOMER

11. N-[(R)-4'-Phosphopantothenoyl]-L-cysteine carboxy-lyase (MNXR4382_i), EC 4.1.1.36
   H(+) + N-[(R)-4-phosphonatopantothenoyl]-L-cysteinate <=> CO(2) + D-pantetheine 4'-phosphate  (intracellular)
   Genes: BP1751 or MetaCyc_BP1751_MONOMER

12. ATP:pantothenate 4'-phosphotransferase (MNXR5843_i), EC 2.7.1.33, 2.7.1.34
   H(+) + D-pantetheine 4'-phosphate + ADP <=> pantetheine + ATP  (intracellular)
   Genes: BP0097

13. ATP:pantetheine-4'-phosphate adenylyltransferase (MNXR4514_i), EC 2.7.7.3
   H(+) + ATP + D-pantetheine 4'-phosphate <=> diphosphate(3-) + 3'-dephospho-CoA(2-)  (intracellular)
   Genes: BP3471 or MetaCyc_BP3471_MONOMER

14. ATP:dephospho-CoA 3'-phosphotransferase (MNXR1772_i), EC 2.7.1.24
   H(+) + CoA + ADP <=> ATP + 3'-dephospho-CoA(2-)  (intracellular)
   Genes: BP3817 or MetaCyc_BP3817_MONOMER

15. Dephospho-CoA nucleotidohydrolase (MNXR1773_i), EC 3.6.1.9
   H2O + 3'-dephospho-CoA(2-) <=> 2 H(+) + AMP + D-pantetheine 4'-phosphate  (intracellular)
   Genes: BP3471

16. [Acyl-carrier-protein] 4'-pantetheine-phosphohydrolase (MNXR35616_i), EC 3.1.4.14
   H2O + holo-[acyl-carrier protein] <=> apo-[acyl-carrier protein] + D-pantetheine 4'-phosphate  (intracellular)

17. CoA:apo-[acyl-carrier-protein] pantetheinephosphotransferase (MNXR35618_i), EC 2.7.8.-, 2.7.8.7
   CoA + apo-[acyl-carrier protein] <=> adenosine 3',5'-bisphosphate + holo-[acyl-carrier protein]  (intracellular)
   Genes: BP2079 or MetaCyc_BP2079_MONOMER

18. (R)-4'-Phosphopantothenate:L-cysteine ligase (MNXR4401_i), EC 6.3.2.5
   H(+) + diphosphate(3-) + AMP + N-[(R)-4-phosphonatopantothenoyl]-L-cysteinate <=> ATP + (R)-4'-phosphopantothenate + L-cysteine zwitterion  (intracellular)
   Genes: BP1751

19. (R)-4'-Phosphopantothenate:L-cysteine ligase (MNXR4400_i), EC 6.3.2.5
   (R)-4'-phosphopantothenate + L-cysteine zwitterion + CTP(3-) <=> H(+) + diphosphate(3-) + CMP + N-[(R)-4-phosphonatopantothenoyl]-L-cysteinate  (intracellular)
   Genes: BP1751 or MetaCyc_BP1751_MONOMER

20. ATP:pantothenate 4'-phosphotransferase (MNXR15661_i), EC 2.7.1.33
   H(+) + N-[(R)-4-phosphonatopantothenoyl]-L-cysteinate + ADP <=> ATP + N-[(R)-pantothenoyl]-L-cysteinate  (intracellular)
   Genes: BP0097

21. ATP:pantothenate 4'-phosphotransferase (MNXR4362_i), EC 2.7.1.33
   H(+) + (R)-4'-phosphopantothenate + ADP <=> ATP + (R)-pantothenate  (intracellular)
   Genes: BP0097 or MetaCyc_BP0097_MONOMER

Genes: BP1859, BP2301, BP3398, BP3571, MetaCyc_BP3398_MONOMER, MetaCyc_BP3571_MONOMER, BP0289, BP3043, MetaCyc_BP3043_MONOMER, MetaCyc_BP0289_MONOMER, BP0467, BP0773, BP0784, BP0789, BP0790, BP0860, BP1535, BP1538, BP1860, BP3453, MetaCyc_BP0467_MONOMER, MetaCyc_BP0773_MONOMER, MetaCyc_BP0784_MONOMER, MetaCyc_BP0789_MONOMER, MetaCyc_BP0790_MONOMER, MetaCyc_BP0860_MONOMER, MetaCyc_BP3453_MONOMER, MetaCyc_BP1538_MONOMER, MetaCyc_BP1860_MONOMER, BP3821, MetaCyc_BP3821_MONOMER, BP1816, MetaCyc_BP1816_MONOMER, BP3817, MetaCyc_BP3817_MONOMER, BP2079, MetaCyc_BP2079_MONOMER, BP0097, BP1751, MetaCyc_BP1751_MONOMER, MetaCyc_BP0097_MONOMER, BP1360, MetaCyc_BP1360_MONOMER, BP2850, MetaCyc_BP2850_MONOMER, BP0791, MetaCyc_BP0791_MONOMER, BP3471, MetaCyc_BP3471_MONOMER